Polyprenyl Metabolism in an organism or community that the file does not name
Subsystem of SRR9274730.asm1 (Gibbons-Lab/2021_microbiome_course_data), a genome-scale metabolic model of an organism or community that the file does not name. It holds 8 reactions and 4 genes.
The model file names no subsystems; reactions are grouped by the subsystem or pathway that their identifiers have in BiGG, VMH, KEGG or MetaCyc, so a group may be only a fragment of its pathway.

reaction | equation | compartment | EC | gene rule | PMID
HMEDS | 2-C-methyl-D-erythritol 2,4-cyclodiphosphate + 2 Reduced ferredoxin → 2 Oxidized ferredoxin + H2O + Hmbpp c | cytosol | - | k141_54_31 | -
HMEDR | 2 H+ + Hmbpp c + NADH → H2O + Isopentenyl diphosphate + NAD+ | cytosol | - | k141_84_70 | -
DCPDPS | Farnesyl diphosphate + 7 Isopentenyl diphosphate → (E,E,E,E,E,E,E,Z,Z) Decaprenyl diphosphate + 7 Diphosphate | cytosol | - | - | -
UDPDPS2 | (E,E,E,E,E,E,E,Z,Z) Decaprenyl diphosphate + Isopentenyl diphosphate + H+ → Diphosphate + Undecaprenyl diphosphate | cytosol | - | k141_15_79 | -
Decaprenyl synthase | Farnesyl diphosphate + 7 Isopentenyl diphosphate → All trans Decaprenyl diphosphate + 7 Diphosphate | cytosol | 2.5.1.91 | k141_151_107 or k141_15_79 | -
Undecaprenyl-diphosphate synthase | All trans Decaprenyl diphosphate + Isopentenyl diphosphate + H+ → Diphosphate + Undecaprenyl diphosphate | cytosol | - | k141_15_79 | -
IPDPUDCT | Geranylgeranyl diphosphate + 7 Isopentenyl diphosphate + H+ → 7 Diphosphate + Undecaprenyl diphosphate | cytosol | - | k141_15_79 | -
2C-methyl-D-erythritol 2,4 cyclodiphosphate dehydratase | 2-C-methyl-D-erythritol 2,4-cyclodiphosphate + H+ → 1-hydroxy-2-methyl-2-(E)-butenyl 4-diphosphate + H2O | cytosol | - | k141_54_31 | -

Genes: k141_151_107, k141_15_79, k141_84_70, k141_54_31